1574262.0 (lanl/friendlyNets): Citrate cycle (TCA cycle)
Organism: Sutterella sp. KLE1602
4 reactions and 5 genes.
The model file names no subsystems; reactions are grouped by the subsystem or pathway that their identifiers have in BiGG, VMH, KEGG or MetaCyc, so a group may be only a fragment of its pathway.

- L-Malate + NAD <-> Oxaloacetate + NADH + H+ in the cytosol. (S)-malate:NAD+ oxidoreductase (EC 1.1.1.299, 1.1.1.37), encoded by WP_062333155.1.
- L-Malate <-> H2O + Fumarate in the cytosol. (S)-malate hydro-lyase (fumarate-forming) (EC 4.2.1.2), encoded by WP_005432942.1 or WP_005432944.1 or WP_005433659.1.
- Isocitrate <-> cis-Aconitate + H2O in the cytosol. isocitrate hydro-lyase (cis-aconitate-forming) (EC 4.2.1.3), encoded by WP_082897335.1.
- Citrate <-> H2O + cis-Aconitate in the cytosol. citrate hydro-lyase (cis-aconitate-forming) (EC 4.2.1.3, 4.2.1.4), encoded by WP_082897335.1.

Genes: WP_062333155.1, WP_005432942.1, WP_005432944.1, WP_005433659.1, WP_082897335.1